One subsystem of AGORA 1.03 Campylobacter hominis ATCC BAA-381, a genome-scale metabolic model of Campylobacter hominis ATCC BAA-381: 4 reactions and 3 genes.

reaction | equation | compartment | EC | gene rule | PMID
N-acetylglutamate synthase | Acetyl-CoA + L-glutamate(1-) => N-acetyl-L-glutamate(2-) + Coenzyme A + proton | cytosol | 2.3.1.1 | 6666666.58932.peg.771 | -
N-acetyl-g-glutamyl-phosphate reductase | 2-acetamido-5-oxopentanoate + Nicotinamide adenine dinucleotide phosphate + hydrogenphosphate <=> N-acetyl-L-gamma-glutamyl phosphate(3-) + proton + Nicotinamide adenine dinucleotide phosphate - reduced | cytosol | 1.2.1.38 | 6666666.58932.peg.1302 | -
L-Glutamate 5-Semialdehyde Dehydratase (Spontaneous) | L-Glutamate 5-semialdehyde => 1-Pyrroline-5-carboxylate + Water + proton | cytosol | - | - | -
ornithine carbamoyltransferase | Carbamoyl phosphate + Ornithine <=> L-citrulline + proton + hydrogenphosphate | cytosol | 2.1.3.3 | 6666666.58932.peg.1661 | -

Genes: 6666666.58932.peg.771, 6666666.58932.peg.1302, 6666666.58932.peg.1661

Subsystem: Urea cycle